One subsystem of Mus musculus (SchroederLabWSU/ecMMU1868-TPS), a genome-scale metabolic model of Mus musculus: 2643 reactions and 291 genes (part 12 of 15).

- H+ [extracellular] + Tryptophanyl-Methionyl-Valine [extracellular] <-> H+ [cytoplasm] + Tryptophanyl-Methionyl-Valine [cytoplasm]. Transport of TrpMetVal, Extracellular, encoded by Slc15a1 or Slc15a2.
- H+ [extracellular] + Tryptophanyl-Phenylalanine [extracellular] <-> H+ [cytoplasm] + Tryptophanyl-Phenylalanine [cytoplasm]. Transport of TrpPhe, Extracellular, encoded by Slc15a1 or Slc15a2.
- H+ [extracellular] + Tryptophanyl-Prolyl-Glycine [extracellular] <-> H+ [cytoplasm] + Tryptophanyl-Prolyl-Glycine [cytoplasm]. Transport of TrpProGly, Extracellular, encoded by Slc15a1 or Slc15a2.
- H+ [extracellular] + Tryptophanyl-Prolyl-Leucine [extracellular] <-> H+ [cytoplasm] + Tryptophanyl-Prolyl-Leucine [cytoplasm]. Transport of TrpProLeu, Extracellular, encoded by Slc15a1 or Slc15a2.
- H+ [extracellular] + Tryptophanyl-Prolyl-Valine [extracellular] <-> H+ [cytoplasm] + Tryptophanyl-Prolyl-Valine [cytoplasm]. Transport of TrpProVal, Extracellular, encoded by Slc15a1 or Slc15a2.
- H+ [extracellular] + Tryptophanyl-Seryl-Tyrosine [extracellular] <-> H+ [cytoplasm] + Tryptophanyl-Seryl-Tyrosine [cytoplasm]. Transport of TrpSertyr, Extracellular, encoded by Slc15a1 or Slc15a2.
- H+ [extracellular] + Tryptophanyl-Threonyl-Glutamate [extracellular] <-> H+ [cytoplasm] + Tryptophanyl-Threonyl-Glutamate [cytoplasm]. Transport of TrpThrGlu, Extracellular, encoded by Slc15a1 or Slc15a2.
- H+ [extracellular] + Tryptophanyl-Threonyl-Isoleucine [extracellular] <-> H+ [cytoplasm] + Tryptophanyl-Threonyl-Isoleucine [cytoplasm]. Transport of TrpThrIle, Extracellular, encoded by Slc15a1 or Slc15a2.
- H+ [extracellular] + Tryptophanyl-Threonyl-Tyrosine [extracellular] <-> H+ [cytoplasm] + Tryptophanyl-Threonyl-Tyrosine [cytoplasm]. Transport of TrpThrtyr, Extracellular, encoded by Slc15a1 or Slc15a2.
- H+ [extracellular] + Tryptophanyl-Tyrosyl-Glutamine [extracellular] <-> H+ [cytoplasm] + Tryptophanyl-Tyrosyl-Glutamine [cytoplasm]. Transport of TrptyrGln, Extracellular, encoded by Slc15a1 or Slc15a2.
- H+ [extracellular] + Tryptophanyl-Tyrosyl-Tyrosine [extracellular] <-> H+ [cytoplasm] + Tryptophanyl-Tyrosyl-Tyrosine [cytoplasm]. Transport of Trptyrtyr, Extracellular, encoded by Slc15a1 or Slc15a2.
- H+ [extracellular] + Tryptophanyl-Valyl-Aspartate [extracellular] <-> H+ [cytoplasm] + Tryptophanyl-Valyl-Aspartate [cytoplasm]. Transport of TrpValAsp, Extracellular, encoded by Slc15a1 or Slc15a2.
- H+ [extracellular] + Tyrosyl-Alanine [extracellular] <-> H+ [cytoplasm] + Tyrosyl-Alanine [cytoplasm]. Transport of TyrAla, Extracellular, encoded by Slc15a1 or Slc15a2.
- H+ [extracellular] + Tyrosyl-Alaninyl-Phenylalanine [extracellular] <-> H+ [cytoplasm] + Tyrosyl-Alaninyl-Phenylalanine [cytoplasm]. Transport of TyrAlaPhe, Extracellular, encoded by Slc15a1 or Slc15a2.
- H+ [extracellular] + Tyrosyl-Arginyl-Glutamate [extracellular] <-> H+ [cytoplasm] + Tyrosyl-Arginyl-Glutamate [cytoplasm]. Transport of TyrArgGlu, Extracellular, encoded by Slc15a1 or Slc15a2.
- H+ [extracellular] + Tyrosyl-Arginyl-Serine [extracellular] <-> H+ [cytoplasm] + Tyrosyl-Arginyl-Serine [cytoplasm]. Transport of TyrArgSer, Extracellular, encoded by Slc15a1 or Slc15a2.
- H+ [extracellular] + Tyrosyl-Aspartyl-Arginine [extracellular] <-> H+ [cytoplasm] + Tyrosyl-Aspartyl-Arginine [cytoplasm]. Transport of TyrAspArg, Extracellular, encoded by Slc15a1 or Slc15a2.
- H+ [extracellular] + Tyrosyl-Cysteinyl-Glycine [extracellular] <-> H+ [cytoplasm] + Tyrosyl-Cysteinyl-Glycine [cytoplasm]. Transport of TyrCysGly, Extracellular, encoded by Slc15a1 or Slc15a2.
- H+ [extracellular] + Tyrosyl-Cysteinyl-Threonine [extracellular] <-> H+ [cytoplasm] + Tyrosyl-Cysteinyl-Threonine [cytoplasm]. Transport of TyrCysThr, Extracellular, encoded by Slc15a1 or Slc15a2.
- H+ [extracellular] + Tyrosyl-Glutamate [extracellular] <-> H+ [cytoplasm] + Tyrosyl-Glutamate [cytoplasm]. Transport of TyrGlu, Extracellular, encoded by Slc15a1 or Slc15a2.
- H+ [extracellular] + Tyrosyl-Leucyl-Arginine [extracellular] <-> H+ [cytoplasm] + Tyrosyl-Leucyl-Arginine [cytoplasm]. Transport of TyrLeuArg, Extracellular, encoded by Slc15a1 or Slc15a2.
- H+ [extracellular] + Tyrosyl-Phenylalanyl-Tyrosine [extracellular] <-> H+ [cytoplasm] + Tyrosyl-Phenylalanyl-Tyrosine [cytoplasm]. Transport of TyrPhetyr, Extracellular, encoded by Slc15a1 or Slc15a2.
- H+ [extracellular] + Tyrosyl-Threonine [extracellular] <-> H+ [cytoplasm] + Tyrosyl-Threonine [cytoplasm]. Transport of TyrThr, Extracellular, encoded by Slc15a1 or Slc15a2.
- H+ [extracellular] + Tyrosyl-Tryptophanyl-Phenylalanine [extracellular] <-> H+ [cytoplasm] + Tyrosyl-Tryptophanyl-Phenylalanine [cytoplasm]. Transport of TyrTrpPhe, Extracellular, encoded by Slc15a1 or Slc15a2.
- H+ [extracellular] + Tyrosyl-Tyrosine [extracellular] <-> H+ [cytoplasm] + Tyrosyl-Tyrosine [cytoplasm]. Transport of Tyrtyr, Extracellular, encoded by Slc15a1 or Slc15a2.
- H+ [extracellular] + Tyrosyl-Valyl-Methionine [extracellular] <-> H+ [cytoplasm] + Tyrosyl-Valyl-Methionine [cytoplasm]. Transport of TyrValMet, Extracellular, encoded by Slc15a1 or Slc15a2.
- H+ [extracellular] + Valyl-Arginyl-Glycine [extracellular] <-> H+ [cytoplasm] + Valyl-Arginyl-Glycine [cytoplasm]. Transport of ValArgGly, Extracellular, encoded by Slc15a1 or Slc15a2.
- H+ [extracellular] + Valyl-Histidyl-Asparagine [extracellular] <-> H+ [cytoplasm] + Valyl-Histidyl-Asparagine [cytoplasm]. Transport of ValHisAsn, Extracellular, encoded by Slc15a1 or Slc15a2.
- H+ [extracellular] + Valyl-Leucyl-Phenylalanine [extracellular] <-> H+ [cytoplasm] + Valyl-Leucyl-Phenylalanine [cytoplasm]. Transport of ValLeuPhe, Extracellular, encoded by Slc15a1 or Slc15a2.
- H+ [extracellular] + Valyl-Lysyl-Tyrosine [extracellular] <-> H+ [cytoplasm] + Valyl-Lysyl-Tyrosine [cytoplasm]. Transport of ValLystyr, Extracellular, encoded by Slc15a1 or Slc15a2.
- H+ [extracellular] + Valyl-Phenylalanyl-Arginine [extracellular] <-> H+ [cytoplasm] + Valyl-Phenylalanyl-Arginine [cytoplasm]. Transport of ValPheArg, Extracellular, encoded by Slc15a1 or Slc15a2.
- H+ [extracellular] + Valyl-Prolyl-Tryptophan [extracellular] <-> H+ [cytoplasm] + Valyl-Prolyl-Tryptophan [cytoplasm]. Transport of ValProTrp, Extracellular, encoded by Slc15a1 or Slc15a2.
- H+ [extracellular] + Valyl-Seryl-Arginine [extracellular] <-> H+ [cytoplasm] + Valyl-Seryl-Arginine [cytoplasm]. Transport of ValSerArg, Extracellular, encoded by Slc15a1 or Slc15a2.
- H+ [extracellular] + Valyl-Tryptophanyl-Phenylalanine [extracellular] <-> H+ [cytoplasm] + Valyl-Tryptophanyl-Phenylalanine [cytoplasm]. Transport of ValTrpPhe, Extracellular, encoded by Slc15a1 or Slc15a2.
- H+ [extracellular] + Valyl-Tryptophanyl-Valine [extracellular] <-> H+ [cytoplasm] + Valyl-Tryptophanyl-Valine [cytoplasm]. Transport of ValTrpVal, Extracellular, encoded by Slc15a1 or Slc15a2.
- H+ [extracellular] + Valyl-Valine [extracellular] <-> H+ [cytoplasm] + Valyl-Valine [cytoplasm]. Transport of ValVal, Extracellular, encoded by Slc15a1 or Slc15a2.
- H+ [extracellular] + Tryptophanyl-Glycyl-Aspartate [extracellular] <-> H+ [cytoplasm] + Tryptophanyl-Glycyl-Aspartate [cytoplasm]. Transport of TrpGlyAsp, Extracellular, encoded by Slc15a1 or Slc15a2.
- 2-Palmitoylglycerophosphocholine [extracellular] <-> 2-Palmitoylglycerophosphocholine [cytoplasm]. Transport of 2-Palmitoylglycerophosphocholine, no gene assigned.
- 1-Gamma-Linolenoyl-Cholesterol, Cholesterol-Ester (18:3, Delta 6, 9, 12) [extracellular] <-> 1-Gamma-Linolenoyl-Cholesterol, Cholesterol-Ester (18:3, Delta 6, 9, 12) [cytoplasm]. Transport of 1-Gamma-Linolenoyl-Cholesterol, Cholesterol-Ester (18:3, Delta 6, 9, 12), no gene assigned.
- 1-Linoleoyl-Cholesterol, Cholesterol-Ester (18:2, Delta 9, 12) [extracellular] <-> 1-Linoleoyl-Cholesterol, Cholesterol-Ester (18:2, Delta 9, 12) [cytoplasm]. Transport of 1-Gamma-Linolenoyl-Cholesterol, Cholesterol-Ester (18:2, Delta 9, 12), no gene assigned.
- 1-Timnodnoyl-Cholesterol, Cholesterol-Ester (20:5, Delta 5,8,11,14,17) [extracellular] <-> 1-Timnodnoyl-Cholesterol, Cholesterol-Ester (20:5, Delta 5,8,11,14,17) [cytoplasm]. Transport of 1-Timnodnoyl-Cholesterol, Cholesterol-Ester (20:5, Delta 5, 8, 11, 14, 17), no gene assigned.
- Cholesteryl Docosahexanoate, Cholesterol-Ester (22:6, Delta 4,7,10,13,16,19) [extracellular] <-> Cholesteryl Docosahexanoate, Cholesterol-Ester (22:6, Delta 4,7,10,13,16,19) [cytoplasm]. Transport of Cholesteryl Docosahexanoate, Cholesterol-Ester (22:6, Delta 4, 7, 10, 13, 16, 19), no gene assigned.
- 1-Docosatetraenoyglycerophosphoethanolamine (22:4, Delta 7, 10, 13, 16) [extracellular] <-> 1-Docosatetraenoyglycerophosphoethanolamine (22:4, Delta 7, 10, 13, 16) [cytoplasm]. Transport of 1-Docosatetraenoyglycerophosphoethanolamine (22:4, Delta 7, 10, 13, 16), no gene assigned.
- Lysopc A C26:1 (Delta 5) [extracellular] <-> Lysopc A C26:1 (Delta 5) [cytoplasm]. Transport of Lysopc A C26:1 (Delta 5), no gene assigned.
- Lysopc A C28:1 (Delta 5) [extracellular] <-> Lysopc A C28:1 (Delta 5) [cytoplasm]. Transport of Lysopc A C28:1 (Delta 5), no gene assigned.
- Lysopc A C28:0 [extracellular] <-> Lysopc A C28:0 [cytoplasm]. Transport of Lysopc A C28:0, no gene assigned.
- Hexanoate (N-C6:0) [cytoplasm] <-> Hexanoate (N-C6:0) [extracellular]. Transport of Hexanoate (N-C6:0), Extracellular, no gene assigned.
- GlcNac-Alpha-1,4-Core 1 [cytoplasm] <-> GlcNac-Alpha-1,4-Core 1 [extracellular]. Extracellular Transport of gncore  1, no gene assigned.
- GlcNac-Alpha-1,4-Core 2 [cytoplasm] <-> GlcNac-Alpha-1,4-Core 2 [extracellular]. Extracellular Transport of gncore  2, no gene assigned.
- L-Homocystine [cytoplasm] <-> L-Homocystine [extracellular]. Transport of Homocystine, no gene assigned.
- 13-Docosenoate [cytoplasm] <-> 13-Docosenoate [extracellular]. Ce2512Te, no gene assigned.
- 3 3-Methoxytyramine [cytoplasm] + 2 ATP [cytoplasm] + 2 H2O [cytoplasm] -> 3 3-Methoxytyramine [extracellular] + 2 ADP [cytoplasm] + 2 H+ [cytoplasm] + 2 Orthophosphate [cytoplasm]. 3-Methoxytyramine secretion via secretory vesicle (ATP driven), no gene assigned.
- Ethanolamine [extracellular] <-> Ethanolamine [cytoplasm]. Ethanolamine transport via diffusion  extracellular, no gene assigned.
- ATP [cytoplasm] + Glutathione Disulfide (Oxidized Glutathione) [cytoplasm] + H2O [cytoplasm] -> ADP [cytoplasm] + Glutathione Disulfide (Oxidized Glutathione) [extracellular] + H+ [cytoplasm] + Orthophosphate [cytoplasm]. Oxidized glutathione irreversible active transport (rbc), no gene assigned.
- L-Homocysteine [extracellular] <-> L-Homocysteine [cytoplasm]. Homocysteine transport (extracellular), no gene assigned.
- H+ [extracellular] + Orotate [extracellular] -> H+ [cytoplasm] + Orotate [cytoplasm]. Orotic acid transport inout via proton symporter, no gene assigned.
- H+ [extracellular] <-> H+ [cytoplasm]. Proton diffusion, no gene assigned.
- N-Acetyl-D-Galactosamine [cytoplasm] -> N-Acetyl-D-Galactosamine [extracellular]. N-Acetylgalactosamine Export, no gene assigned.
- Core 4 [Golgi] -> Core 4 [extracellular]. Core4 (Mucin O-Glycan) Export, no gene assigned.
- Core 5 [Golgi] -> Core 5 [extracellular]. Core5 (Mucin O-Glycan) Export, no gene assigned.
- Core 5 [cytoplasm] <-> Core 5 [extracellular]. HMR 9660, no gene assigned.
- Core 7 [Golgi] -> Core 7 [extracellular]. Core7 (Mucin O-Glycan) Export, no gene assigned.
- Core 7 [cytoplasm] <-> Core 7 [extracellular]. HMR 9661, no gene assigned.
- Core 8 [Golgi] -> Core 8 [extracellular]. Core8 (Mucin O-Glycan) Export, no gene assigned.
- Core 8 [cytoplasm] <-> Core 8 [extracellular]. HMR 9662, no gene assigned.
- Disialyl-T Antigen [Golgi] -> Disialyl-T Antigen [extracellular]. Dst Antigen (Mucin O-Glycan) Export, no gene assigned.
- Disialyl-T Antigen [cytoplasm] <-> Disialyl-T Antigen [extracellular]. HMR 7173, no gene assigned.
- D-Galactosamine [extracellular] <-> D-Galactosamine [cytoplasm]. Galactosamine Import, no gene assigned.
- Menaquinone-10 [cytoplasm] <-> Menaquinone-10 [extracellular]. Menaquinone Secretion/ Uptake (Menaquinone 10), no gene assigned.
- Menaquinone-11 [cytoplasm] <-> Menaquinone-11 [extracellular]. Menaquinone Secretion/ Uptake (Menaquinone 11), no gene assigned.
- Menaquinone-7 [cytoplasm] <-> Menaquinone-7 [extracellular]. Menaquinone Secretion/ Uptake (Menaquinone 7), no gene assigned.
- Menaquinone-9 [cytoplasm] <-> Menaquinone-9 [extracellular]. Menaquinone Secretion/ Uptake (Menaquinone 9), no gene assigned.
- De-Fuc Form Of Pa6 (Wo Peptide Linkage) [extracellular] <-> De-Fuc Form Of Pa6 (Wo Peptide Linkage) [cytoplasm]. De-Fuc Form of Pa6 (W/O Peptide Linkage) Transport, Lysosome to Extracellular, no gene assigned.
- Sialyl-Tn Antigen [Golgi] -> Sialyl-Tn Antigen [extracellular]. Stn Antigen (Mucin O-Glycan) Export, no gene assigned.
- Sialyl-Tn Antigen [cytoplasm] <-> Sialyl-Tn Antigen [extracellular]. HMR 7184, no gene assigned.
- H+ [extracellular] + Lipoamide [extracellular] <-> H+ [cytoplasm] + Lipoamide [cytoplasm]. Lipoamide Transport, no gene assigned.
- F1Alpha [extracellular] <-> F1Alpha [lysosome]. Transport of F1Alpha, Lysosomal, no gene assigned.
- F1Alpha [extracellular] <-> F1Alpha [Golgi]. Transport of F1Alpha, Golgi Apparatus, no gene assigned.
- O-Methylhippurate [cytoplasm] <-> O-Methylhippurate [extracellular]. Transport of O-Methylhippurate, Extracellular, no gene assigned.
- Phosphorylase-Limit Dextrin (Glycogenin-1,6{4[1,4-Glc], 4[1,4-Glc]}) [cytoplasm] <-> Phosphorylase-Limit Dextrin (Glycogenin-1,6{4[1,4-Glc], 4[1,4-Glc]}) [extracellular]. Transport of Phosphorylase-Limit Dextrin, no gene assigned.
- ATP [cytoplasm] + 3Alpha,7Alpha-Dihydroxy-5Beta-Cholestanate [cytoplasm] + H2O [cytoplasm] -> ADP [cytoplasm] + 3Alpha,7Alpha-Dihydroxy-5Beta-Cholestanate [extracellular] + H+ [cytoplasm] + Orthophosphate [cytoplasm]. Transport of 3Alpha, 7Alpha-Dihydroxy-5Beta-Cholestanate, Active Transport, encoded by Abcb11 or Abcc3.
- 3Alpha,7Alpha-Dihydroxy-5Beta-Cholestanate [cytoplasm] + Sodium [cytoplasm] <-> 3Alpha,7Alpha-Dihydroxy-5Beta-Cholestanate [extracellular] + Sodium [extracellular]. Transport of 3Alpha, 7Alpha-Dihydroxy-5Beta-Cholestanate, Sodium Symport, encoded by Slc10a1.
- ATP [cytoplasm] + H2O [cytoplasm] + 3Alpha,7Alpha,12Alpha-Trihydroxy-5Beta-Cholestanoate [cytoplasm] -> ADP [cytoplasm] + H+ [cytoplasm] + Orthophosphate [cytoplasm] + 3Alpha,7Alpha,12Alpha-Trihydroxy-5Beta-Cholestanoate [extracellular]. Transport of 3Alpha, 7Alpha, 12Alpha-Trihydroxy-5Beta-Cholestanoate, Active Transport, encoded by Abcb11 or Abcc3.
- Sodium [cytoplasm] + 3Alpha,7Alpha,12Alpha-Trihydroxy-5Beta-Cholestanoate [cytoplasm] <-> Sodium [extracellular] + 3Alpha,7Alpha,12Alpha-Trihydroxy-5Beta-Cholestanoate [extracellular]. Transport of 3Alpha, 7Alpha, 12Alpha-Trihydroxy-5Beta-Cholestanoate, Sodium Symport, encoded by Slc10a1.
- ATP [cytoplasm] + H2O [cytoplasm] + 5Beta-Cholestane-3Alpha,7Alpha,26-Triol [cytoplasm] -> ADP [cytoplasm] + H+ [cytoplasm] + Orthophosphate [cytoplasm] + 5Beta-Cholestane-3Alpha,7Alpha,26-Triol [extracellular]. Transport of 5Beta-Cholestane-3Alpha, 7Alpha, 26-Triol, Active Transport, encoded by Abcb11 or Abcc3.
- Sodium [cytoplasm] + 5Beta-Cholestane-3Alpha,7Alpha,26-Triol [cytoplasm] <-> Sodium [extracellular] + 5Beta-Cholestane-3Alpha,7Alpha,26-Triol [extracellular]. Transport of 5Beta-Cholestane-3Alpha, 7Alpha, 26-Triol, Sodium Symport, encoded by Slc10a1.
- ATP [cytoplasm] + H2O [cytoplasm] + 7Alpha-Hydroxycholest-4-En-3-One [cytoplasm] -> ADP [cytoplasm] + H+ [cytoplasm] + Orthophosphate [cytoplasm] + 7Alpha-Hydroxycholest-4-En-3-One [extracellular]. Transport of 7Alpha-Hydroxycholest-4-En-3-One, Active Transport, encoded by Abcb11 or Abcc3.
- Sodium [cytoplasm] + 7Alpha-Hydroxycholest-4-En-3-One [cytoplasm] <-> Sodium [extracellular] + 7Alpha-Hydroxycholest-4-En-3-One [extracellular]. Transport of 7Alpha-Hydroxycholest-4-En-3-One, Sodium Symport, encoded by Slc10a1.
- ATP [cytoplasm] + H2O [cytoplasm] + 7Alpha,12Alpha-Dihydroxycholest-4-En-3-One [cytoplasm] -> ADP [cytoplasm] + H+ [cytoplasm] + Orthophosphate [cytoplasm] + 7Alpha,12Alpha-Dihydroxycholest-4-En-3-One [extracellular]. Transport of 7Alpha, 12Alpha-Dihydroxycholest-4-En-3-One, Active Transport, encoded by Abcb11 or Abcc3.
- 7-Ketolithocholate [cytoplasm] + ATP [cytoplasm] + H2O [cytoplasm] -> 7-Ketolithocholate [extracellular] + ADP [cytoplasm] + H+ [cytoplasm] + Orthophosphate [cytoplasm]. Transport of 7-Ketolithocholate, Active Transport, encoded by Abcb11 or Abcc3.
- 7-Ketolithocholate [cytoplasm] + Sodium [cytoplasm] <-> 7-Ketolithocholate [extracellular] + Sodium [extracellular]. Transport of 7-Ketolithocholate, Sodium Symport, encoded by Slc10a1.
- CO2 [extracellular] <-> CO2 [cytoplasm]. CO2 transporter via diffusion, no gene assigned.
- Glycylleucine [extracellular] + H+ [extracellular] -> Glycylleucine [cytoplasm] + H+ [cytoplasm]. Transport of Glycylleucine by the apical PEPT1 amino acid transporters across the brush border cells of the enterocytes of the intestine and renal cells, encoded by Slc15a1.
- H2O [extracellular] <-> H2O [cytoplasm]. H2O transport via diffusion, encoded by Aqp1 or Aqp4 or Mip or Aqp2 or Aqp5 or Aqp8.
- H+ [extracellular] + Sodium [cytoplasm] <-> H+ [cytoplasm] + Sodium [extracellular]. Sodium proton antiporter  HNA is 11, encoded by Slc9a4 or Slc9a1 or Slc9a3 or Slc9a2 or Slc9a5.
- Oxygen [extracellular] <-> Oxygen [cytoplasm]. O2 transport  diffusion, no gene assigned.
- H+ [extracellular] + Orthophosphate [extracellular] <-> H+ [cytoplasm] + Orthophosphate [cytoplasm]. Phosphate reversible transport via symport, no gene assigned.
- Guanine [extracellular] <-> Guanine [cytoplasm]. Guanine transport, encoded by Slc29a2.
- Ammonium [extracellular] <-> Ammonium [cytoplasm]. Ammonia reversible transport, no gene assigned.
- Hypoxanthine [extracellular] <-> Hypoxanthine [cytoplasm]. Hypoxanthine transport, encoded by Slc29a2.
- 3 Sodium [extracellular] + Orthophosphate [extracellular] <-> 3 Sodium [cytoplasm] + Orthophosphate [cytoplasm]. Phosphate transport in/out via three Na+ symporter, encoded by Slc17a4 or Slc17a3 or Slc17a2 or Slc17a1 or Slc34a1 or Slc34a2.
- Aldehydo-D-Xylose [extracellular] <-> Aldehydo-D-Xylose [cytoplasm]. D xylose reversible transport, encoded by Slc2a3.
- Pyridoxine [extracellular] <-> Pyridoxine [cytoplasm]. Pyridoxine transport via diffusion, no gene assigned.
- Pyridoxal [extracellular] <-> Pyridoxal [cytoplasm]. Pyridoxal transport via diffusion, no gene assigned.
- Pyridoxamine [extracellular] <-> Pyridoxamine [cytoplasm]. Pyridoxamine transport via diffusion, no gene assigned.
- Ethanol [extracellular] <-> Ethanol [cytoplasm]. Ethanol reversible transport, no gene assigned.
- Acetaldehyde [extracellular] <-> Acetaldehyde [cytoplasm]. Acetaldehyde reversible transport, no gene assigned.
- Menaquinone-8 [cytoplasm] <-> Menaquinone-8 [extracellular]. Menaquinone Secretion/ Uptake (Menaquinone 8), no gene assigned.
- H+ [extracellular] + Keto-Phenylpyruvate [extracellular] <-> H+ [cytoplasm] + Keto-Phenylpyruvate [cytoplasm]. Transport of Phenylpyruvate via Proton Symport, encoded by Slc16a1 or Slc16a7 or Slc16a3.
- 3-Methoxy-4-Hydroxymandelate [cytoplasm] -> 3-Methoxy-4-Hydroxymandelate [extracellular]. Transport 3-Methoxy-4-Hydroxymandelate, Extracellular, no gene assigned.
- Glyoxylate [cytoplasm] -> Glyoxylate [extracellular]. Glyoxylate transport, no gene assigned.
- N-Acetyl-Tyrosine [cytoplasm] -> N-Acetyl-Tyrosine [extracellular]. Secretion of N-Acetyl-Tyrosine, no gene assigned.
- Succinylacetone [cytoplasm] -> Succinylacetone [extracellular]. Transport of Succinylacetone, no gene assigned.
- N-Acetylvanilalanine [cytoplasm] -> N-Acetylvanilalanine [extracellular]. Secretion of Acetyl-Vanilalanine, no gene assigned.
- Vanil-Lactate [cytoplasm] -> Vanil-Lactate [extracellular]. Secretion of Vanil-Lactate, no gene assigned.
- 2-Hydroxy-3-Methyl-Valerate [cytoplasm] <-> 2-Hydroxy-3-Methyl-Valerate [extracellular]. Transport of 2-Hydroxy-3-Methyl-Valerate, no gene assigned.
- 2-Hydroxy-Isovalerate [cytoplasm] <-> 2-Hydroxy-Isovalerate [extracellular]. Transport of 2-Hydroxy-Isovalerate, no gene assigned.
- 2-Methyl-3-Hydroxy-Butyrate [cytoplasm] -> 2-Methyl-3-Hydroxy-Butyrate [extracellular]. Transport of 2-Methyl-3-Hydroxy-Butyrate, Extracellular, no gene assigned.
- 2-Methyl-3-Hydroxy-Valerate [cytoplasm] -> 2-Methyl-3-Hydroxy-Valerate [extracellular]. Transport of 2-Methyl-3-Hydroxy-Valerate, no gene assigned.
- 3-Hydroxy-3-Methyl-Glutarate [cytoplasm] -> 3-Hydroxy-3-Methyl-Glutarate [extracellular]. Transport of 3-Hydroxy-3-Methyl-Glutarate, no gene assigned.
- 3-Methyl-Glutaconate [cytoplasm] -> 3-Methyl-Glutaconate [extracellular]. Transport of 3-Methyl-Glutaconate, Extracellular, no gene assigned.
- 3-Methyl-Glutarate [cytoplasm] -> 3-Methyl-Glutarate [extracellular]. Transport of 3-Methyl-Glutarate, no gene assigned.
- Propionyl-Glycine [cytoplasm] -> Propionyl-Glycine [extracellular]. Transport of Propionyl-Glycine, Extracellular, no gene assigned.
- Mevalonate-Lactone [cytoplasm] -> Mevalonate-Lactone [extracellular]. Transport of Mevalonate-Lactone, no gene assigned.
- Tiglyl Glycine [cytoplasm] -> Tiglyl Glycine [extracellular]. Transport of Tiglylglycine, Extracellular, no gene assigned.
- 3-Hydroxy-Glutarate [cytoplasm] -> 3-Hydroxy-Glutarate [extracellular]. Transport of 3-Hydroxy-Glutarate, Extracellular, no gene assigned.
- Glutaconate [cytoplasm] -> Glutaconate [extracellular]. Transport of Glutaconate, Extracellular, no gene assigned.
- 3-Hydroxyisovaleric Acid [cytoplasm] -> 3-Hydroxyisovaleric Acid [extracellular]. Transport of 3-Hydroxy-Isovalerate, Extracellular, no gene assigned.
- 3-Hydroxy-Adipate [cytoplasm] -> 3-Hydroxy-Adipate [extracellular]. Transport of 3-Hydroxy-Adipate, Extracellular, no gene assigned.
- 3-Hydroxy-Sebacic Acid [cytoplasm] -> 3-Hydroxy-Sebacic Acid [extracellular]. Transport of 3-Hydroxy-Sebacic Acid, Extracellular, no gene assigned.
- 3-Hydoxy-Suberic Acid [cytoplasm] -> 3-Hydoxy-Suberic Acid [extracellular]. Transport of 3-Hydoxy-Suberic Acid, Extracellular, no gene assigned.
- 5-Hydroxyhexanoic Acid [cytoplasm] -> 5-Hydroxyhexanoic Acid [extracellular]. Transport of 5-Hydroxy-Hexanoate, Extracellular, no gene assigned.
- 7-Hydroxy-Octanoate [cytoplasm] -> 7-Hydroxy-Octanoate [extracellular]. Transport of 7-Hydroxy-Octanoate, Extracellular, no gene assigned.
- Ethylmalonic Acid [cytoplasm] -> Ethylmalonic Acid [extracellular]. Transport of Ethylmalonic Acid, no gene assigned.
- Hexanoyl-Glycine [cytoplasm] -> Hexanoyl-Glycine [extracellular]. Transport of Hexanoyl-Glycine, no gene assigned.
- Methyl-Succinate [cytoplasm] -> Methyl-Succinate [extracellular]. Transport of Methyl-Succinate, no gene assigned.
- Suberyl-Glycine [cytoplasm] -> Suberyl-Glycine [extracellular]. Transport of Suberyl-Glycine, no gene assigned.
- 4-Hydroxy-Butyrate [cytoplasm] -> 4-Hydroxy-Butyrate [extracellular]. Transport of 4-Hydroxy-Butyrate, Extracellular, no gene assigned.
- (20S)-20-Hydroxypregn-4-En-3-One [extracellular] + ATP [cytoplasm] + H2O [cytoplasm] + Sodium [extracellular] -> ADP [cytoplasm] + (20S)-20-Hydroxypregn-4-En-3-One [cytoplasm] + H+ [cytoplasm] + Sodium [cytoplasm] + Orthophosphate [cytoplasm]. Hydroxyprogesterone Transport, Active, no gene assigned.
- Digalactosylceramidesulfate [cytoplasm] -> Digalactosylceramidesulfate [extracellular]. Transport of Digalactosylceramidesulfate, no gene assigned.
- 1-Phosphatidyl-1D-Myo-Inositol [cytoplasm] -> 1-Phosphatidyl-1D-Myo-Inositol [extracellular]. Transport of 1-Phosphatidyl-1D-Myo-Inositol, no gene assigned.
- 1-Palmitoylglycerophosphoinositol [cytoplasm] -> 1-Palmitoylglycerophosphoinositol [extracellular]. Transport of 1-Palmitoylglycerophosphoinositol, no gene assigned.
- 1-Arachidonoylglycerophosphoinositol [cytoplasm] -> 1-Arachidonoylglycerophosphoinositol [extracellular]. Transport of 1-Arachidonoylglycerophosphoinositol, no gene assigned.
- Sphingomyelin [cytoplasm] -> Sphingomyelin [extracellular]. Transport of Sphingomyeline, no gene assigned.
- ATP [lysosome] + H2O [lysosome] + Sphingomyelin [extracellular] -> ADP [lysosome] + H+ [lysosome] + Orthophosphate [lysosome] + Sphingomyelin [lysosome]. Endocytosis of Sphingomyelin, no gene assigned.
- Sm (D18:0/24:1), Sphingomyelin [cytoplasm] -> Sm (D18:0/24:1), Sphingomyelin [extracellular]. Transport of Sphingomyelin (D18:0/24:1), no gene assigned.
- Sm (D18:1/14:0), Sphingomyelin [cytoplasm] -> Sm (D18:1/14:0), Sphingomyelin [extracellular]. Transport of Sphingomyelin (D18:1/14:0), no gene assigned.
- Sm (D18:1/15:0), Sphingomyelin [cytoplasm] -> Sm (D18:1/15:0), Sphingomyelin [extracellular]. Transport of Sphingomyelin (D18:1/15:0), no gene assigned.
- Sm (D18:1/16:0), Sphingomyelin [cytoplasm] -> Sm (D18:1/16:0), Sphingomyelin [extracellular]. Transport of Sphingomyelin (D18:1/16:0), no gene assigned.
- Sm (D18:1/16:1), Sphingomyelin [cytoplasm] -> Sm (D18:1/16:1), Sphingomyelin [extracellular]. Transport of Sphingomyelin (D18:1/16:1), no gene assigned.
- Sm (D18:1/17:0), Sphingomyelin [cytoplasm] -> Sm (D18:1/17:0), Sphingomyelin [extracellular]. Transport of Sphingomyelin (D18:1/17:0), no gene assigned.
- Sm (D18:1/18:0), Sphingomyelin [cytoplasm] -> Sm (D18:1/18:0), Sphingomyelin [extracellular]. Transport of Sphingomyelin (D18:1/18:0), no gene assigned.
- Sm (D18:1/18:1), Sphingomyelin [cytoplasm] -> Sm (D18:1/18:1), Sphingomyelin [extracellular]. Transport of Sphingomyelin (D18:1/18:1), no gene assigned.
- Sm (D18:1/20:0), Sphingomyelin [cytoplasm] -> Sm (D18:1/20:0), Sphingomyelin [extracellular]. Transport of Sphingomyelin (D18:1/20:0), no gene assigned.
- Sm (D18:1/20:1), Sphingomyelin [cytoplasm] -> Sm (D18:1/20:1), Sphingomyelin [extracellular]. Transport of Sphingomyelin (D18:1/20:1), no gene assigned.
- Sm (D18:1/21:0), Sphingomyelin [cytoplasm] -> Sm (D18:1/21:0), Sphingomyelin [extracellular]. Transport of Sphingomyelin (D18:1/21:0), no gene assigned.
- Sm (D18:1/22:0), Sphingomyelin [cytoplasm] -> Sm (D18:1/22:0), Sphingomyelin [extracellular]. Transport of Sphingomyelin (D18:1/22:0), no gene assigned.
- Sm (D18:1/22:1), Sphingomyelin [cytoplasm] -> Sm (D18:1/22:1), Sphingomyelin [extracellular]. Transport of Sphingomyelin (D18:1/22:1), no gene assigned.
- Sm (D18:1/23:0), Sphingomyelin [cytoplasm] -> Sm (D18:1/23:0), Sphingomyelin [extracellular]. Transport of Sphingomyelin (D18:1/23:0), no gene assigned.
- Sm (D18:0/24:0), Sphingomyelin [cytoplasm] -> Sm (D18:0/24:0), Sphingomyelin [extracellular]. Transport of Sphingomyelin (D18:0/24:0), no gene assigned.
- Sm (D18:0/25:0), Sphingomyelin [cytoplasm] -> Sm (D18:0/25:0), Sphingomyelin [extracellular]. Transport of Sphingomyelin (D18:0/25:0), no gene assigned.
- ATP [cytoplasm] + Digalactosylceramidesulfate [cytoplasm] + H2O [cytoplasm] -> ADP [cytoplasm] + Digalactosylceramidesulfate [extracellular] + H+ [cytoplasm] + Orthophosphate [cytoplasm]. Extracellular Transport of Digalactosylceramidesulfate, Active Transport, encoded by Abcb1b or Abcc1.
- ATP [cytoplasm] + H2O [cytoplasm] + Sphingomyelin [cytoplasm] -> ADP [cytoplasm] + H+ [cytoplasm] + Orthophosphate [cytoplasm] + Sphingomyelin [extracellular]. Extracellular Transport of Sphingomyeline, Active Transport, encoded by Abcb1b or Abcc1.
- ATP [cytoplasm] + H2O [cytoplasm] + Sm (D18:0/24:1), Sphingomyelin [cytoplasm] -> ADP [cytoplasm] + H+ [cytoplasm] + Orthophosphate [cytoplasm] + Sm (D18:0/24:1), Sphingomyelin [extracellular]. Transport of Sphingomyelin (D18:0/24:1), Active Transport, encoded by Abcb1b or Abcc1.
- ATP [cytoplasm] + H2O [cytoplasm] + Sm (D18:1/14:0), Sphingomyelin [cytoplasm] -> ADP [cytoplasm] + H+ [cytoplasm] + Orthophosphate [cytoplasm] + Sm (D18:1/14:0), Sphingomyelin [extracellular]. Transport of Sphingomyelin (D18:1/14:0), Active Transport, encoded by Abcb1b or Abcc1.
- ATP [cytoplasm] + H2O [cytoplasm] + Sm (D18:1/15:0), Sphingomyelin [cytoplasm] -> ADP [cytoplasm] + H+ [cytoplasm] + Orthophosphate [cytoplasm] + Sm (D18:1/15:0), Sphingomyelin [extracellular]. Transport of Sphingomyelin (D18:1/15:0), Active Transport, encoded by Abcb1b or Abcc1.
- ATP [cytoplasm] + H2O [cytoplasm] + Sm (D18:1/16:0), Sphingomyelin [cytoplasm] -> ADP [cytoplasm] + H+ [cytoplasm] + Orthophosphate [cytoplasm] + Sm (D18:1/16:0), Sphingomyelin [extracellular]. Transport of Sphingomyelin (D18:1/16:0), Active Transport, encoded by Abcb1b or Abcc1.
- ATP [cytoplasm] + H2O [cytoplasm] + Sm (D18:1/16:1), Sphingomyelin [cytoplasm] -> ADP [cytoplasm] + H+ [cytoplasm] + Orthophosphate [cytoplasm] + Sm (D18:1/16:1), Sphingomyelin [extracellular]. Transport of Sphingomyelin (D18:1/16:1), Active Transport, encoded by Abcb1b or Abcc1.
- ATP [cytoplasm] + H2O [cytoplasm] + Sm (D18:1/17:0), Sphingomyelin [cytoplasm] -> ADP [cytoplasm] + H+ [cytoplasm] + Orthophosphate [cytoplasm] + Sm (D18:1/17:0), Sphingomyelin [extracellular]. Transport of Sphingomyelin (D18:1/17:0), Active, encoded by Abcb1b or Abcc1.
- ATP [cytoplasm] + H2O [cytoplasm] + Sm (D18:1/18:0), Sphingomyelin [cytoplasm] -> ADP [cytoplasm] + H+ [cytoplasm] + Orthophosphate [cytoplasm] + Sm (D18:1/18:0), Sphingomyelin [extracellular]. Transport of Sphingomyelin (D18:1/18:0), Active, encoded by Abcb1b or Abcc1.
- ATP [cytoplasm] + H2O [cytoplasm] + Sm (D18:1/18:1), Sphingomyelin [cytoplasm] -> ADP [cytoplasm] + H+ [cytoplasm] + Orthophosphate [cytoplasm] + Sm (D18:1/18:1), Sphingomyelin [extracellular]. Transport of Sphingomyelin (D18:1/18:1), Active, encoded by Abcb1b or Abcc1.
- ATP [cytoplasm] + H2O [cytoplasm] + Sm (D18:1/20:0), Sphingomyelin [cytoplasm] -> ADP [cytoplasm] + H+ [cytoplasm] + Orthophosphate [cytoplasm] + Sm (D18:1/20:0), Sphingomyelin [extracellular]. Transport of Sphingomyelin (D18:1/20:0), Active, encoded by Abcb1b or Abcc1.
- ATP [cytoplasm] + H2O [cytoplasm] + Sm (D18:1/20:1), Sphingomyelin [cytoplasm] -> ADP [cytoplasm] + H+ [cytoplasm] + Orthophosphate [cytoplasm] + Sm (D18:1/20:1), Sphingomyelin [extracellular]. Transport of Sphingomyelin (D18:1/20:1), Active, encoded by Abcb1b or Abcc1.
- ATP [cytoplasm] + H2O [cytoplasm] + Sm (D18:1/21:0), Sphingomyelin [cytoplasm] -> ADP [cytoplasm] + H+ [cytoplasm] + Orthophosphate [cytoplasm] + Sm (D18:1/21:0), Sphingomyelin [extracellular]. Transport of Sphingomyelin (D18:1/21:0), Active, encoded by Abcb1b or Abcc1.
- ATP [cytoplasm] + H2O [cytoplasm] + Sm (D18:1/22:0), Sphingomyelin [cytoplasm] -> ADP [cytoplasm] + H+ [cytoplasm] + Orthophosphate [cytoplasm] + Sm (D18:1/22:0), Sphingomyelin [extracellular]. Transport of Sphingomyelin (D18:1/22:0), Active Transport, encoded by Abcb1b or Abcc1.
- ATP [cytoplasm] + H2O [cytoplasm] + Sm (D18:1/22:1), Sphingomyelin [cytoplasm] -> ADP [cytoplasm] + H+ [cytoplasm] + Orthophosphate [cytoplasm] + Sm (D18:1/22:1), Sphingomyelin [extracellular]. Transport of Sphingomyelin (D18:1/22:1), Active, encoded by Abcb1b or Abcc1.
- ATP [cytoplasm] + H2O [cytoplasm] + Sm (D18:1/23:0), Sphingomyelin [cytoplasm] -> ADP [cytoplasm] + H+ [cytoplasm] + Orthophosphate [cytoplasm] + Sm (D18:1/23:0), Sphingomyelin [extracellular]. Transport of Sphingomyelin (D18:1/23:0), Active, encoded by Abcb1b or Abcc1.
- ATP [cytoplasm] + H2O [cytoplasm] + Sm (D18:0/24:0), Sphingomyelin [cytoplasm] -> ADP [cytoplasm] + H+ [cytoplasm] + Orthophosphate [cytoplasm] + Sm (D18:0/24:0), Sphingomyelin [extracellular]. Transport of Sphingomyelin (D18:0/24:0), Active Transport, encoded by Abcb1b or Abcc1.
- ATP [cytoplasm] + H2O [cytoplasm] + Sm (D18:0/25:0), Sphingomyelin [cytoplasm] -> ADP [cytoplasm] + H+ [cytoplasm] + Orthophosphate [cytoplasm] + Sm (D18:0/25:0), Sphingomyelin [extracellular]. Transport of Sphingomyelin (D18:0/25:0), Active Transport, encoded by Abcb1b or Abcc1.
- 2-Hydroxy-Glutarate [cytoplasm] -> 2-Hydroxy-Glutarate [extracellular]. Transport of 2-Hydroxy-Glutarate, Extracellular, no gene assigned.
- Glutarate [cytoplasm] -> Glutarate [extracellular]. Transport of Glutarate, Extracellular, no gene assigned.
- ATP [cytoplasm] + H2O [cytoplasm] + 7Z,10Z-Hexadecadienoic Acid [cytoplasm] -> ADP [cytoplasm] + H+ [cytoplasm] + Orthophosphate [cytoplasm] + 7Z,10Z-Hexadecadienoic Acid [extracellular]. Transport of 7Z, 10Z-Hexadecadienoic Acid into Extracellular Space, no gene assigned.
- ATP [cytoplasm] + H2O [cytoplasm] + (Z,Z,Z)-7,10,13-Hexadecatrienoic Acid [cytoplasm] -> ADP [cytoplasm] + H+ [cytoplasm] + (Z,Z,Z)-7,10,13-Hexadecatrienoic Acid [extracellular] + Orthophosphate [cytoplasm]. Transport of 7, 10, 13-Hexadecatrienoic Acid into Extracellular Space, no gene assigned.
- ATP [cytoplasm] + H2O [cytoplasm] + Trans-Delta-2-Heptadecanoic Acid [cytoplasm] -> ADP [cytoplasm] + H+ [cytoplasm] + Trans-Delta-2-Heptadecanoic Acid [extracellular] + Orthophosphate [cytoplasm]. Transport of Trans-Delta-2-Heptadecanoic Acid, Extracellular, no gene assigned.
- ATP [cytoplasm] + Trans,Cis,Cis-2,11,14-Eicosatrienoic Acid [cytoplasm] + H2O [cytoplasm] -> ADP [cytoplasm] + Trans,Cis,Cis-2,11,14-Eicosatrienoic Acid [extracellular] + H+ [cytoplasm] + Orthophosphate [cytoplasm]. Transport of Trans, Cis, Cis-2, 11, 14-Eicosatrienoic Acid, no gene assigned.
- 5,8,11,14,17-Eicosapentenoic Acid [cytoplasm] + ATP [cytoplasm] + H2O [cytoplasm] -> 5,8,11,14,17-Eicosapentenoic Acid [extracellular] + ADP [cytoplasm] + H+ [cytoplasm] + Orthophosphate [cytoplasm]. Transport of 5, 8, 11, 14, 17-Eicosapentenoic Acid, Extracellular Space, no gene assigned.
- Agmatine [cytoplasm] <-> Agmatine [extracellular]. Transport of Agmatinium into Extracellular Space, encoded by Slc22a2.
- Androst-4-Ene-3,17-Dione [cytoplasm] + ATP [cytoplasm] + H2O [cytoplasm] -> ADP [cytoplasm] + Androst-4-Ene-3,17-Dione [extracellular] + H+ [cytoplasm] + Orthophosphate [cytoplasm]. Transport of Androst-4-Ene-3, 17-Dione, Extracellular, encoded by Abcb1b.
- ATP [cytoplasm] + 16Alpha-Hydroxydehydroepiandrosterone [cytoplasm] + H2O [cytoplasm] -> ADP [cytoplasm] + 16Alpha-Hydroxydehydroepiandrosterone [extracellular] + H+ [cytoplasm] + Orthophosphate [cytoplasm]. Transport of 16Alpha-Hydroxydehydroepiandrosterone, Extracellular, encoded by Abcb1b.
- 3Alpha-Hydroxy-5Beta-Androstan-17-One [cytoplasm] + ATP [cytoplasm] + H2O [cytoplasm] -> ADP [cytoplasm] + 3Alpha-Hydroxy-5Beta-Androstan-17-One [extracellular] + H+ [cytoplasm] + Orthophosphate [cytoplasm]. Transport of 3Alpha-Hydroxy-5Beta-Androstan-17-One, Extracellular, encoded by Abcb1b.
- 3Alpha-Hydroxy-5Beta-Androstan-17-One [cytoplasm] <-> 3Alpha-Hydroxy-5Beta-Androstan-17-One [extracellular]. HMR 9178, no gene assigned.
- 5Alpha-Androstane-3,17-Dione [cytoplasm] + ATP [cytoplasm] + H2O [cytoplasm] -> ADP [cytoplasm] + 5Alpha-Androstane-3,17-Dione [extracellular] + H+ [cytoplasm] + Orthophosphate [cytoplasm]. Transport of 5Alpha-Androstane-3, 17-Dione, Extracellular, encoded by Abcb1b.
- 5Alpha-Androstane-3Alpha,17Beta-Diol [cytoplasm] + ATP [cytoplasm] + H2O [cytoplasm] -> 5Alpha-Androstane-3Alpha,17Beta-Diol [extracellular] + ADP [cytoplasm] + H+ [cytoplasm] + Orthophosphate [cytoplasm]. Transport of 5Alpha-Androstane-3Alpha, 17Beta-Diol, Extracellular, encoded by Abcb1b.
- 2-Hydroxyestradiol [cytoplasm] + ATP [cytoplasm] + H2O [cytoplasm] -> 2-Hydroxyestradiol [extracellular] + ADP [cytoplasm] + H+ [cytoplasm] + Orthophosphate [cytoplasm]. Transport of 2-Hydroxyestradiol-17Beta, Extracellular, encoded by Abcb1b.
- 2-Methoxyestrone [cytoplasm] + ATP [cytoplasm] + H2O [cytoplasm] -> 2-Methoxyestrone [extracellular] + ADP [cytoplasm] + H+ [cytoplasm] + Orthophosphate [cytoplasm]. Transport of 2-Methoxyestrone, Extracellular, encoded by Abcb1b.

Subsystem: Transport, extracellular